Tyrosine metabolism in Stenotrophomonas maltophilia EPM1
Subsystem of AGORA2 Stenotrophomonas maltophilia EPM1, a genome-scale metabolic model of Stenotrophomonas maltophilia EPM1, version 2.01. It holds 9 reactions and 31 genes.

1. 3, 4-Dihydroxyphenylethyleneglycol:NAD+ Oxidoreductase (34DHOXPEGOX), EC 1.1.1.1
   3,4-Dihydroxymandelaldehyde + H+ + NADH <-> 3,4-Dihydroxyphenylethyleneglycol + NAD+  (cytosol)
   Genes: WP_005413855.1 or WP_005414464.1 or EPM1_RS03320 or EPM1_RS20240 or WP_005414167.1 or WP_032967111.1

2. 3-Maleylpyruvate cis-trans-isomerase (MPTI)
   Maleylpyruvate <-> 3-Fumarylpyruvate  (cytosol)
   Genes: K7574_RS06975

3. prephenate dehydrogenase (PPND), EC 1.3.1.12
   NAD+ + Prephenate -> 3-(4-hydroxyphenyl)pyruvate + CO2 + NADH  (cytosol)
   Genes: EPM1_RS12180

4. 4-Hydroxyphenylpyruvate:Oxygen Oxidoreductase (34HPPOR), EC 1.13.11.27
   3-(4-hydroxyphenyl)pyruvate + O2 -> CO2 + homogentisate  (cytosol)
   Genes: (WP_012481454.1 or EPM1_RS01700) or (WP_012481454.1 or EPM1_RS01700)

5. Homogentisate:Oxygen 1, 2-Oxidoreductase (Decyclizing) (HGNTOR), EC 1.13.11.5
   homogentisate + O2 -> 4-maleylacetoacetate + H+  (cytosol)
   Genes: EPM1_RS01705 or WP_005411339.1

6. Tyrosine Transaminase (TYRTA), EC 2.6.1.1, 2.6.1.5, 2.6.1.57, 2.6.1.9
   2-Oxoglutarate + L-tyrosine <-> 3-(4-hydroxyphenyl)pyruvate + L-glutamate  (cytosol)
   Genes: (WP_005411793.1 or WP_005414526.1) or (EPM1_RS11315 and unknown gene)

7. PrephenateNADP+ oxidoreductase(decarboxylating) (PPND2), EC 1.3.1.13
   NADP+ + Prephenate -> 3-(4-hydroxyphenyl)pyruvate + CO2 + NADPH  (cytosol)
   Genes: EPM1_RS12180

8. ATP:[protein]-L-tyrosine O-phosphotransferase (receptor-type) (PTPT)
   ATP + H+ + Protein tyrosine <-> Protein Tyrosine Phosphate + ADP  (cytosol)
   Genes: WP_005414498.1 or K7574_RS15285 or WP_032966884.1 or WP_005414147.1 or WP_032966847.1 or WP_005407896.1 or WP_005412655.1 or EPM1_RS10580 or WP_005414500.1 or K7574_RS11330 or WP_005413313.1 or K7574_RS18070 or K7574_RS06315 or WP_032966546.1 or K7574_RS15730

9. Aldehyde Oxidase Tyrosine Metabolism (r0559), EC 1.2.3.1
   2,5-dihydroxybenzoate + Hydrogen peroxide + H+ <-> Gentisate aldehyde + H2O + O2  (cytosol)
   Genes: WP_005412488.1